Lysine degradation - Bacillus pumilus SH-B9
KEGG pathway bpus00310
Organism: Bacillus pumilus SH-B9 (Prokaryotes > Bacteria > Bacilli > Bacillus)
The steps and any description are KEGG's general ones. This genome's genes are matched to them by orthology.
Class: Metabolism > Amino acid metabolism

[Reactions]
* 5-Aminopentanoate <=> 5-Oxopentanoate. 5-Aminopentanoate + 2-Oxoglutarate <=> 5-Oxopentanoate + L-Glutamate (R02274, EC 2.6.1.48). Catalysed by 4-aminobutyrate aminotransferase / (S)-3-amino-2-methylpropionate transaminase / 5-aminovalerate transaminase: UP12_02170.
* 5-Oxopentanoate <=> Glutarate. 5-Oxopentanoate + NAD+ + H2O <=> Glutarate + NADH + H+ (R02401, EC 1.2.1.20). Catalysed by succinate-semialdehyde dehydrogenase / glutarate-semialdehyde dehydrogenase: gabD (UP12_02180).
* Acetoacetyl-CoA => Acetyl-CoA. 2 Acetyl-CoA <=> CoA + Acetoacetyl-CoA (R00238, EC 2.3.1.9). Catalysed by acetyl-CoA C-acetyltransferase: UP12_11955, UP12_17395.
* [Dihydrolipoyllysine-residue succinyltransferase] S-glutaryldihydrolipoyllysine => Glutaryl-CoA. Glutaryl-CoA + Enzyme N6-(dihydrolipoyl)lysine <=> CoA + [Dihydrolipoyllysine-residue succinyltransferase] S-glutaryldihydrolipoyllysine (R02571, EC 2.3.1.61). Catalysed by 2-oxoglutarate dehydrogenase E2 component (dihydrolipoamide succinyltransferase): UP12_09525.
* Enzyme N6-(dihydrolipoyl)lysine => Enzyme N6-(lipoyl)lysine. Enzyme N6-(dihydrolipoyl)lysine + NAD+ <=> Enzyme N6-(lipoyl)lysine + NADH + H+ (R07618, EC 1.8.1.4). Catalysed by dihydrolipoyl dehydrogenase: UP12_07075, acoL (UP12_02615), UP12_06230, UP12_10895.
* L-Lysine <=> (3S)-3,6-Diaminohexanoate (R00461, EC 5.4.3.2). Catalysed by lysine 2,3-aminomutase: UP12_09665.
* Acetoacetate + Butanoyl-CoA => Acetoacetyl-CoA. Butanoyl-CoA + Acetoacetate <=> Butanoic acid + Acetoacetyl-CoA (R01365, EC 2.8.3.9). Catalysed by acetate CoA/acetoacetate CoA-transferase alpha subunit: UP12_03415; acetate CoA/acetoacetate CoA-transferase beta subunit: UP12_03420.
* D-Lysine <=> 6-Amino-2-oxohexanoate. D-Lysine + 2-Oxo acid <=> 6-Amino-2-oxohexanoate + D-Amino acid (R02851, EC 2.6.1.21). Catalysed by D-alanine transaminase: UP12_04935.
* 4-Trimethylammoniobutanal => 4-Trimethylammoniobutanoate. 4-Trimethylammoniobutanal + NAD+ + H2O <=> 4-Trimethylammoniobutanoate + NADH + H+ (R03283, EC 1.2.1.3). Catalysed by aldehyde dehydrogenase (NAD+): UP12_17720, UP12_09105, UP12_09505.
